2702.519 (emmamglass/bacterialvaginosis_interactions): Thiamine metabolism
Organism: Gardnerella vaginalis
7 reactions and 5 genes.
The model file names no subsystems; reactions are grouped by the subsystem or pathway that their identifiers have in BiGG, VMH, KEGG or MetaCyc, so a group may be only a fragment of its pathway.
Gene identifiers with a prefix, such as gvh:HMPREF9231_0090, appear to be sequence matches in KEGG and can belong to other species.

- 4-Methyl-5--2-hydroxyethyl-thiazole + ATP <=> 4-Methyl-5--2-phosphoethyl-thiazole + ADP + H+ in the cytosol. Hydroxyethylthiazole Kinase (EC 2.7.1.50), encoded by gvh:HMPREF9231_0090.
- Toxopyrimidine + 4-Methyl-5--2-hydroxyethyl-thiazole => H2O + Thiamin in the cytosol. Thiamin Hydrolase (EC 3.5.99.2), encoded by gvh:HMPREF9231_0569.
- ATP + Thiamin <=> AMP + TPP + H+ in the cytosol. Thiamine Pyrophosphokinase (EC 2.7.6.2), encoded by gvg:HMPREF0421_21167.
- TPP + H2O <=> Phosphate + H+ + Thiamine phosphate in the cytosol. Thiamin Diphosphate Phosphohydrolase (EC 3.6.1.15), encoded by psuu:Psuf_007680.
- Thiamine phosphate + H2O => Thiamin + Phosphate + H+ in the cytosol. Rxnqt-4191.D (EC 3.1.3.-, 3.1.3.100, 3.1.3.2), encoded by psuu:Psuf_007680.
- ATP + Toxopyrimidine <=> ADP + H+ + 4-Amino-5-phosphomethyl-2-methylpyrimidine in the cytosol. Hydroxymethylpyrimidine Kinase (Phosphorylating) (EC 2.7.1.49), encoded by gvg:HMPREF0421_20209.
- 4-Amino-5-phosphomethyl-2-methylpyrimidine + ATP <=> 4-Amino-2-methyl-5-diphosphomethylpyrimidine + ADP in the cytosol. Hydroxymethylpyrimidine Phosphokinase (EC 2.7.4.7), encoded by gvg:HMPREF0421_20209.